Vibrio vulnificus YJ016 (ModelSEED/ProjectNotebooks): Pentose phosphate pathway
Organism: Vibrio vulnificus YJ016
17 reactions and 23 genes.
The model file names no subsystems; reactions are grouped by the subsystem or pathway that their identifiers have in BiGG, VMH, KEGG or MetaCyc, so a group may be only a fragment of its pathway.

1. ATP:D-ribose 5-phosphotransferase, EC 2.7.1.15
   D-Ribose + ATP <-> ribose-5-phosphate + ADP  (cytosol)
   Genes: peg_596 or peg_5653

2. ATP:D-ribose-5-phosphate pyrophosphotransferase, EC 2.7.6.1
   ribose-5-phosphate + ATP <-> PRPP + AMP  (cytosol)
   Genes: peg_994

3. D-Ribose-5-phosphate ketol-isomerase, EC 5.3.1.6
   ribose-5-phosphate <-> D-Ribulose5-phosphate  (cytosol)
   Genes: peg_2918

4. D-Ribulose-5-phosphate 3-epimerase, EC 5.1.3.1
   D-Ribulose5-phosphate <-> D-Xylulose5-phosphate  (cytosol)
   Genes: peg_3051

5. Sedoheptulose-7-phosphate:D-glyceraldehyde-3-phosphate, EC 2.2.1.1
   Glyceraldehyde3-phosphate + Sedoheptulose7-phosphate <-> ribose-5-phosphate + D-Xylulose5-phosphate  (cytosol)
   Genes: peg_2930 or peg_4429

6. D-Ribose 1,5-phosphomutase, EC 5.4.2.2, 5.4.2.7
   Ribose 1-phosphate <-> ribose-5-phosphate  (cytosol)
   Genes: peg_5333

7. ATP:D-Gluconate 6-phosphotransferase, EC 2.7.1.12
   GLCN + ATP <-> 6-Phospho-D-gluconate + ADP  (cytosol)
   Genes: peg_129

8. 6-Phospho-D-glucono-1,5-lactone lactonohydrolase, EC 3.1.1.31
   H2O + 6-phospho-D-glucono-1-5-lactone <-> 6-Phospho-D-gluconate + H+  (cytosol)
   Genes: peg_5165

9. 6-Phospho-D-gluconate hydro-lyase, EC 4.2.1.12
   6-Phospho-D-gluconate -> H2O + 2-Keto-3-deoxy-6-phosphogluconate  (cytosol)
   Genes: peg_128

10. 2-dehydro-3-deoxy-D-gluconate-6-phosphate, EC 4.1.2.-, 4.1.2.14
   2-Keto-3-deoxy-6-phosphogluconate <-> Glyceraldehyde3-phosphate + Pyruvate  (cytosol)
   Genes: peg_131 or peg_4714 or peg_4923 or peg_623

11. 2-Deoxy-D-ribose-5-phosphate acetaldehyde-lyase, EC 4.1.2.4
   deoxyribose-5-phosphate <-> Glyceraldehyde3-phosphate + Acetaldehyde  (cytosol)
   Genes: peg_595 or peg_2747

12. Sedoheptulose-7-phosphate:D-glyceraldehyde-3-phosphate, EC 2.2.1.2
   Glyceraldehyde3-phosphate + Sedoheptulose7-phosphate <-> D-fructose-6-phosphate + D-Erythrose4-phosphate  (cytosol)
   Genes: peg_4428

13. ATP:2-dehydro-3-deoxy-D-gluconate 6-phosphotransferase, EC 2.7.1.178, 2.7.1.45
   ATP + 2-keto-3-deoxygluconate <-> 2-Keto-3-deoxy-6-phosphogluconate + ADP  (cytosol)
   Genes: peg_4922 or peg_622 or peg_4715

14. 6-Phospho-D-gluconate:NADP+ 2-oxidoreductase (decarboxylating), EC 1.1.1.351, 1.1.1.44
   6-Phospho-D-gluconate + NADP -> CO2 + NADPH + D-Ribulose5-phosphate  (cytosol)
   Genes: peg_1675

15. 2-Deoxy-D-ribose 1-phosphate 1,5-phosphomutase, EC 5.4.2.7
   deoxyribose-1-phosphate <-> deoxyribose-5-phosphate  (cytosol)
   Genes: peg_5333

16. Deoxyribokinase, EC 2.7.1.15
   ADP + deoxyribose-5-phosphate <-> Thyminose + ATP  (cytosol)
   Genes: peg_596 or peg_5653

17. beta-D-Glucose-6-phosphate:NADP+ 1-oxoreductase, EC 1.1.1.49
   NADP + beta-D-Glucose 6-phosphate <-> H+ + NADPH + 6-phospho-D-glucono-1-5-lactone  (cytosol)
   Genes: peg_1673

Genes: peg_595, peg_2747, peg_994, peg_596, peg_5653, peg_2918, peg_5333, peg_5165, peg_128, peg_2930, peg_4429, peg_131, peg_4714, peg_4923, peg_623, peg_129, peg_1673, peg_4922, peg_622, peg_4715, peg_1675, peg_3051, peg_4428